A KEGG organism pathway
Organism: Paenibacillus polygoni (Prokaryotes > Bacteria > Bacilli > Paenibacillus) (part 2 of 7)
Genes are placed on KEGG's reference pathway by orthology. The organism may not use every step.

[Reaction sequence 9]
7. 3-Phospho-D-glyceroyl phosphate <=> 3-Phospho-D-glycerate. ATP + 3-Phospho-D-glycerate <=> ADP + 3-Phospho-D-glyceroyl phosphate (R01512, EC 2.7.2.3). Catalysed by phosphoglycerate kinase: QPK24_00855.
8. 3-Phospho-D-glycerate <=> 2-Phospho-D-glycerate. 2-Phospho-D-glycerate <=> 3-Phospho-D-glycerate (R01518, EC 5.4.2.11, 5.4.2.12). Catalysed by 2,3-bisphosphoglycerate-dependent phosphoglycerate mutase: gpmA (QPK24_01740), QPK24_09910, QPK24_11140; 2,3-bisphosphoglycerate-independent phosphoglycerate mutase: gpmI (QPK24_00865).
9. 2-Phospho-D-glycerate <=> Phosphoenolpyruvate. 2-Phospho-D-glycerate <=> Phosphoenolpyruvate + H2O (R00658, EC 4.2.1.11). Catalysed by enolase 1/2/3: eno (QPK24_00870).
10. Phosphoenolpyruvate <=> Pyruvate. ATP + Pyruvate <=> ADP + Phosphoenolpyruvate (R00200, EC 2.7.1.40). Catalysed by pyruvate kinase: pyk (QPK24_07650), pyk (QPK24_17035).

[Reaction sequence 10 (genes listed for only part of it)]
1. L-Aspartate <=> 4-Phospho-L-aspartate. ATP + L-Aspartate <=> ADP + 4-Phospho-L-aspartate (R00480, EC 2.7.2.4). Catalysed by aspartate kinase: dapG (QPK24_09215), QPK24_16810.
2. 4-Phospho-L-aspartate <=> L-Aspartate 4-semialdehyde. L-Aspartate 4-semialdehyde + Orthophosphate + NADP+ <=> 4-Phospho-L-aspartate + NADPH + H+ (R02291, EC 1.2.1.11). Catalysed by aspartate-semialdehyde dehydrogenase: asd (QPK24_11580).
3. L-Aspartate 4-semialdehyde <=> L-Homoserine. L-Homoserine + NAD+ <=> L-Aspartate 4-semialdehyde + NADH + H+ (R01773, EC 1.1.1.3). Catalysed by homoserine dehydrogenase: QPK24_19105. Alternatively: L-Homoserine + NADP+ <=> L-Aspartate 4-semialdehyde + NADPH + H+ (R01775, EC 1.1.1.3). Catalysed by homoserine dehydrogenase: QPK24_19105.
4. L-Homoserine <=> O-Succinyl-L-homoserine. Succinyl-CoA + L-Homoserine <=> CoA + O-Succinyl-L-homoserine (R01777, EC 2.3.1.46). Catalysed by homoserine O-succinyltransferase/O-acetyltransferase: metA (QPK24_07255).
5. O-Succinyl-L-homoserine <=> L-Cystathionine. O-Succinyl-L-homoserine + L-Cysteine <=> L-Cystathionine + Succinate (R03260, EC 2.5.1.48). Catalysed by cystathionine gamma-synthase: QPK24_07260.
6. From the product of step 3: L-Homoserine <=> O-Phospho-L-homoserine. ATP + L-Homoserine <=> ADP + O-Phospho-L-homoserine (R01771, EC 2.7.1.39). Catalysed by homoserine kinase: thrB (QPK24_19100).
7. O-Phospho-L-homoserine <=> L-Cystathionine. Reaction R13363. No gene is listed for this step.
8. L-Cystathionine <=> L-Homocysteine. L-Cystathionine + H2O <=> L-Homocysteine + Ammonia + Pyruvate (R01286, EC 4.4.1.13). Catalysed by cysteine-S-conjugate beta-lyase: QPK24_07265; cysteine-S-conjugate beta-lyase: QPK24_06915.
9. L-Homocysteine <=> L-Methionine. 5-Methyltetrahydrofolate + L-Homocysteine <=> Tetrahydrofolate + L-Methionine (R00946, EC 2.1.1.13). Catalysed by 5-methyltetrahydrofolate--homocysteine methyltransferase: metH (QPK24_15590); methionine synthase / methylenetetrahydrofolate reductase (NADH): QPK24_17270. Alternatively: 5-Methyltetrahydropteroyltri-L-glutamate + L-Homocysteine <=> Tetrahydropteroyltri-L-glutamate + L-Methionine (R04405, EC 2.1.1.14). Catalysed by 5-methyltetrahydropteroyltriglutamate--homocysteine methyltransferase: metE (QPK24_05030).

[Reaction sequence 11]
1. GTP <=> 2,5-Diamino-6-(5-phospho-D-ribosylamino)pyrimidin-4(3H)-one. GTP + 4 H2O <=> Formate + 2,5-Diamino-6-(5-phospho-D-ribosylamino)pyrimidin-4(3H)-one + 2 Orthophosphate (R00425, EC 3.5.4.25). Catalysed by 3,4-dihydroxy 2-butanone 4-phosphate synthase / GTP cyclohydrolase II: QPK24_16485.
2. 2,5-Diamino-6-(5-phospho-D-ribosylamino)pyrimidin-4(3H)-one <=> 5-Amino-6-(5'-phosphoribosylamino)uracil. 2,5-Diamino-6-(5-phospho-D-ribosylamino)pyrimidin-4(3H)-one + H2O <=> 5-Amino-6-(5'-phosphoribosylamino)uracil + Ammonia (R03459, EC 3.5.4.26). Catalysed by diaminohydroxyphosphoribosylaminopyrimidine deaminase / 5-amino-6-(5-phosphoribosylamino)uracil reductase: ribD (QPK24_16495).
3. 5-Amino-6-(5'-phosphoribosylamino)uracil <=> 5-Amino-6-(5'-phospho-D-ribitylamino)uracil. 5-Amino-6-(5'-phospho-D-ribitylamino)uracil + NADP+ <=> 5-Amino-6-(5'-phosphoribosylamino)uracil + NADPH + H+ (R03458, EC 1.1.1.193). Catalysed by diaminohydroxyphosphoribosylaminopyrimidine deaminase / 5-amino-6-(5-phosphoribosylamino)uracil reductase: ribD.
4. 5-Amino-6-(5'-phospho-D-ribitylamino)uracil <=> 5-Amino-6-(1-D-ribitylamino)uracil. 5-Amino-6-(5'-phospho-D-ribitylamino)uracil + H2O <=> 5-Amino-6-(1-D-ribitylamino)uracil + Orthophosphate (R07280, EC 3.1.3.104). Catalysed by 5-amino-6-(5-phospho-D-ribitylamino)uracil phosphatase: QPK24_19990.
5. New starting compound: D-Ribulose 5-phosphate <=> L-3,4-Dihydroxybutan-2-one 4-phosphate. D-Ribulose 5-phosphate <=> L-3,4-Dihydroxybutan-2-one 4-phosphate + Formate (R07281, EC 4.1.99.12). Catalysed by 3,4-dihydroxy 2-butanone 4-phosphate synthase / GTP cyclohydrolase II: QPK24_16485.
6. 5-Amino-6-(1-D-ribitylamino)uracil + L-3,4-Dihydroxybutan-2-one 4-phosphate <=> 6,7-Dimethyl-8-(D-ribityl)lumazine. 5-Amino-6-(1-D-ribitylamino)uracil + L-3,4-Dihydroxybutan-2-one 4-phosphate <=> 6,7-Dimethyl-8-(D-ribityl)lumazine + 2 H2O + Orthophosphate (R04457, EC 2.5.1.78). Catalysed by 6,7-dimethyl-8-ribityllumazine synthase: ribE (QPK24_16480).
7. 6,7-Dimethyl-8-(D-ribityl)lumazine <=> Riboflavin. 2 6,7-Dimethyl-8-(D-ribityl)lumazine <=> Riboflavin + 5-Amino-6-(1-D-ribitylamino)uracil (R00066, EC 2.5.1.9). Catalysed by riboflavin synthase: ribE (QPK24_16490).
8. Riboflavin <=> FMN. ATP + Riboflavin <=> ADP + FMN (R00549, EC 2.7.1.26). Catalysed by riboflavin kinase / FMN adenylyltransferase: QPK24_09175.
9. FMN <=> FAD. ATP + FMN <=> Diphosphate + FAD (R00161, EC 2.7.7.2). Catalysed by riboflavin kinase / FMN adenylyltransferase: QPK24_09175.

[Reaction sequence 12]
1. D-Glyceraldehyde 3-phosphate + Pyruvate <=> 1-Deoxy-D-xylulose 5-phosphate. Pyruvate + D-Glyceraldehyde 3-phosphate <=> 1-Deoxy-D-xylulose 5-phosphate + CO2 (R05636, EC 2.2.1.7). Catalysed by 1-deoxy-D-xylulose-5-phosphate synthase: dxs (QPK24_16705).
2. 1-Deoxy-D-xylulose 5-phosphate <=> 2-C-Methyl-D-erythritol 4-phosphate. 2-C-Methyl-D-erythritol 4-phosphate + NADP+ <=> 1-Deoxy-D-xylulose 5-phosphate + NADPH + H+ (R05688, EC 1.1.1.267). Catalysed by 1-deoxy-D-xylulose-5-phosphate reductoisomerase: QPK24_09115.
3. 2-C-Methyl-D-erythritol 4-phosphate <=> 4-(Cytidine 5'-diphospho)-2-C-methyl-D-erythritol. 2-C-Methyl-D-erythritol 4-phosphate + CTP <=> 4-(Cytidine 5'-diphospho)-2-C-methyl-D-erythritol + Diphosphate (R05633, EC 2.7.7.60). Catalysed by 2-C-methyl-D-erythritol 4-phosphate cytidylyltransferase: ispD (QPK24_21290).
4. 4-(Cytidine 5'-diphospho)-2-C-methyl-D-erythritol <=> 2-Phospho-4-(cytidine 5'-diphospho)-2-C-methyl-D-erythritol. 4-(Cytidine 5'-diphospho)-2-C-methyl-D-erythritol + ATP <=> 2-Phospho-4-(cytidine 5'-diphospho)-2-C-methyl-D-erythritol + ADP (R05634, EC 2.7.1.148). Catalysed by 4-diphosphocytidyl-2-C-methyl-D-erythritol kinase: ispE (QPK24_00185).
5. 2-Phospho-4-(cytidine 5'-diphospho)-2-C-methyl-D-erythritol <=> 2-C-Methyl-D-erythritol 2,4-cyclodiphosphate. 2-Phospho-4-(cytidine 5'-diphospho)-2-C-methyl-D-erythritol <=> 2-C-Methyl-D-erythritol 2,4-cyclodiphosphate + CMP (R05637, EC 4.6.1.12). Catalysed by 2-C-methyl-D-erythritol 2,4-cyclodiphosphate synthase: ispF (QPK24_21285).
6. 2-C-Methyl-D-erythritol 2,4-cyclodiphosphate <=> 1-Hydroxy-2-methyl-2-butenyl 4-diphosphate. 2-C-Methyl-D-erythritol 2,4-cyclodiphosphate + 2 Reduced ferredoxin <=> 1-Hydroxy-2-methyl-2-butenyl 4-diphosphate + H2O + 2 Oxidized ferredoxin (R08689, EC 1.17.7.1). Catalysed by (E)-4-hydroxy-3-methylbut-2-enyl-diphosphate synthase: ispG (QPK24_19285). Alternatively: 1-Hydroxy-2-methyl-2-butenyl 4-diphosphate + H2O + Oxidized flavodoxin <=> 2-C-Methyl-D-erythritol 2,4-cyclodiphosphate + Reduced flavodoxin (R10859, EC 1.17.7.3). Catalysed by (E)-4-hydroxy-3-methylbut-2-enyl-diphosphate synthase: ispG.
7. 1-Hydroxy-2-methyl-2-butenyl 4-diphosphate <=> Isopentenyl diphosphate. 1-Hydroxy-2-methyl-2-butenyl 4-diphosphate + 2 Reduced ferredoxin + 2 H+ <=> Isopentenyl diphosphate + 2 Oxidized ferredoxin + H2O (R05884, EC 1.17.7.4). Catalysed by 4-hydroxy-3-methylbut-2-en-1-yl diphosphate reductase: QPK24_07345.
8. Isopentenyl diphosphate <=> Dimethylallyl diphosphate (R01123, EC 5.3.3.2). Catalysed by isopentenyl-diphosphate Delta-isomerase: fni (QPK24_21970).

[Reaction sequence 13]
1. L-Glutamyl-tRNA(Glu) <=> (S)-4-Amino-5-oxopentanoate. L-Glutamyl-tRNA(Glu) + NADPH + H+ <=> (S)-4-Amino-5-oxopentanoate + tRNA(Glu) + NADP+ (R04109, EC 1.2.1.70). Catalysed by glutamyl-tRNA reductase: hemA (QPK24_19255).
2. (S)-4-Amino-5-oxopentanoate <=> 5-Aminolevulinate. 5-Aminolevulinate <=> (S)-4-Amino-5-oxopentanoate (R02272, EC 5.4.3.8). Catalysed by glutamate-1-semialdehyde 2,1-aminomutase: QPK24_02945, hemL (QPK24_19225).
3. 5-Aminolevulinate <=> Porphobilinogen. 2 5-Aminolevulinate <=> Porphobilinogen + 2 H2O (R00036, EC 4.2.1.24). Catalysed by porphobilinogen synthase: hemB (QPK24_19230).
4. Porphobilinogen <=> Hydroxymethylbilane. 4 Porphobilinogen + H2O <=> Hydroxymethylbilane + 4 Ammonia (R00084, EC 2.5.1.61). Catalysed by hydroxymethylbilane synthase: hemC (QPK24_19240).
5. Hydroxymethylbilane <=> Uroporphyrinogen III. Hydroxymethylbilane <=> Uroporphyrinogen III + H2O (R03165, EC 4.2.1.75). Catalysed by uroporphyrinogen-III synthase: QPK24_09840, QPK24_22190; uroporphyrinogen III methyltransferase / synthase: cobA (QPK24_19235).
6. Uroporphyrinogen III <=> Coproporphyrinogen III. Uroporphyrinogen III <=> Coproporphyrinogen III + 4 CO2 (R03197, EC 4.1.1.37). Catalysed by uroporphyrinogen decarboxylase: hemE (QPK24_08075).
7. Coproporphyrinogen III <=> Coproporphyrin III. Coproporphyrinogen III + 3 Oxygen <=> Coproporphyrin III + 3 Hydrogen peroxide (R04178, EC 1.3.3.15). Catalysed by protoporphyrinogen/coproporphyrinogen III oxidase: hemG (QPK24_03835).
8. Coproporphyrin III <=> Fe-coproporphyrin III. Fe-coproporphyrin III + 2 H+ <=> Coproporphyrin III + Fe2+ (R11329, EC 4.99.1.9). Catalysed by protoporphyrin/coproporphyrin ferrochelatase: hemH (QPK24_08080).
9. Fe-coproporphyrin III <=> Heme. Fe-coproporphyrin III + 2 Hydrogen peroxide <=> Heme + 2 CO2 + 4 H2O (R11522, EC 1.3.98.5). Catalysed by hydrogen peroxide-dependent heme synthase: QPK24_19840.

[Reaction sequence 14]
1. L-Aspartate <=> 4-Phospho-L-aspartate. Reaction R00480 (dapG, QPK24_16810), as in step 1 of reaction sequence 10.
2. 4-Phospho-L-aspartate <=> L-Aspartate 4-semialdehyde. Reaction R02291 (asd), as in step 2 of reaction sequence 10.
3. L-Aspartate 4-semialdehyde <=> (2S,4S)-4-Hydroxy-2,3,4,5-tetrahydrodipicolinate. L-Aspartate 4-semialdehyde + Pyruvate <=> (2S,4S)-4-Hydroxy-2,3,4,5-tetrahydrodipicolinate + H2O (R10147, EC 4.3.3.7). Catalysed by 4-hydroxy-tetrahydrodipicolinate synthase: dapA (QPK24_09220).
4. (2S,4S)-4-Hydroxy-2,3,4,5-tetrahydrodipicolinate <=> 2,3,4,5-Tetrahydrodipicolinate. 2,3,4,5-Tetrahydrodipicolinate + NAD+ + H2O <=> (2S,4S)-4-Hydroxy-2,3,4,5-tetrahydrodipicolinate + NADH + H+ (R04198, EC 1.17.1.8). Catalysed by 4-hydroxy-tetrahydrodipicolinate reductase: dapB (QPK24_16115). Alternatively: 2,3,4,5-Tetrahydrodipicolinate + NADP+ + H2O <=> (2S,4S)-4-Hydroxy-2,3,4,5-tetrahydrodipicolinate + NADPH + H+ (R04199, EC 1.17.1.8). Catalysed by 4-hydroxy-tetrahydrodipicolinate reductase: dapB.
5. 2,3,4,5-Tetrahydrodipicolinate <=> LL-2,6-Diaminoheptanedioate. LL-2,6-Diaminoheptanedioate + 2-Oxoglutarate <=> 2,3,4,5-Tetrahydrodipicolinate + L-Glutamate + H2O (R07613, EC 2.6.1.83). Catalysed by LL-diaminopimelate aminotransferase: QPK24_14060, QPK24_17735.
6. LL-2,6-Diaminoheptanedioate <=> meso-2,6-Diaminoheptanedioate (R02735, EC 5.1.1.7). Catalysed by diaminopimelate epimerase: dapF (QPK24_17280).
7. meso-2,6-Diaminoheptanedioate <=> L-Lysine. meso-2,6-Diaminoheptanedioate <=> L-Lysine + CO2 (R00451, EC 4.1.1.20). Catalysed by diaminopimelate decarboxylase: lysA (QPK24_16510).

[Reaction sequence 15]
1. ADP <=> dADP. dADP + Thioredoxin disulfide + H2O <=> Thioredoxin + ADP (R02017, EC 1.17.4.1). Catalysed by ribonucleoside-diphosphate reductase alpha chain: QPK24_02315; ribonucleoside-diphosphate reductase beta chain: QPK24_02310.
2. dADP <=> dATP. ATP + dADP <=> ADP + dATP (R01137, EC 2.7.4.6). Catalysed by nucleoside-diphosphate kinase: ndk (QPK24_16255).
3. New starting compound: GDP <=> dGDP. dGDP + Thioredoxin disulfide + H2O <=> GDP + Thioredoxin (R02019, EC 1.17.4.1). Catalysed by ribonucleoside-diphosphate reductase alpha chain: QPK24_02315; ribonucleoside-diphosphate reductase beta chain: QPK24_02310.
4. dGDP <=> dGTP. ATP + dGDP <=> ADP + dGTP (R01857, EC 2.7.4.6). Catalysed by nucleoside-diphosphate kinase: ndk.
5. New starting compound: CDP <=> dCDP. dCDP + Thioredoxin disulfide + H2O <=> Thioredoxin + CDP (R02024, EC 1.17.4.1). Catalysed by ribonucleoside-diphosphate reductase alpha chain: QPK24_02315; ribonucleoside-diphosphate reductase beta chain: QPK24_02310.
6. dCDP <=> dCTP. ATP + dCDP <=> ADP + dCTP (R02326, EC 2.7.4.6). Catalysed by nucleoside-diphosphate kinase: ndk.
7. New starting compound: UDP <=> dUDP. dUDP + Thioredoxin disulfide + H2O <=> Thioredoxin + UDP (R02018, EC 1.17.4.1). Catalysed by ribonucleoside-diphosphate reductase alpha chain: QPK24_02315; ribonucleoside-diphosphate reductase beta chain: QPK24_02310.
8. dUDP <=> dUTP. ATP + dUDP <=> ADP + dUTP (R02331, EC 2.7.4.6). Catalysed by nucleoside-diphosphate kinase: ndk.

[Reaction sequence 16]
1. GTP <=> Formamidopyrimidine nucleoside triphosphate. Reaction R00428 (folE), as in step 1 of reaction sequence 2.
2. Formamidopyrimidine nucleoside triphosphate <=> 2,5-Diaminopyrimidine nucleoside triphosphate. Reaction R05046 (folE), as in step 2 of reaction sequence 2.
3. 2,5-Diaminopyrimidine nucleoside triphosphate <=> 2,5-Diamino-6-(5'-triphosphoryl-3',4'-trihydroxy-2'-oxopentyl)-amino-4-oxopyrimidine. Reaction R05048 (folE), as in step 3 of reaction sequence 2.
4. 2,5-Diamino-6-(5'-triphosphoryl-3',4'-trihydroxy-2'-oxopentyl)-amino-4-oxopyrimidine <=> 7,8-Dihydroneopterin 3'-triphosphate. Reaction R04639 (folE), as in step 4 of reaction sequence 2.
5. 7,8-Dihydroneopterin 3'-triphosphate <=> 6-Carboxy-5,6,7,8-tetrahydropterin. 7,8-Dihydroneopterin 3'-triphosphate + H2O <=> 6-Carboxy-5,6,7,8-tetrahydropterin + Acetaldehyde + Triphosphate (R09959, EC 4.1.2.50). Catalysed by 6-pyruvoyltetrahydropterin/6-carboxytetrahydropterin synthase: queD (QPK24_04960).
6. 6-Carboxy-5,6,7,8-tetrahydropterin <=> 7-Carboxy-7-carbaguanine. 6-Carboxy-5,6,7,8-tetrahydropterin <=> 7-Carboxy-7-carbaguanine + Ammonia (R10002, EC 4.3.99.3). Catalysed by 7-carboxy-7-deazaguanine synthase: queE (QPK24_04955).
7. 7-Carboxy-7-carbaguanine <=> 7-Cyano-7-carbaguanine. 2 ATP + Ammonia + 7-Carboxy-7-carbaguanine <=> 2 AMP + 2 Diphosphate + 7-Cyano-7-carbaguanine (R09978, EC 6.3.4.20). Catalysed by 7-cyano-7-deazaguanine synthase: queC (QPK24_04965).
8. 7-Cyano-7-carbaguanine <=> 7-Aminomethyl-7-carbaguanine. 7-Aminomethyl-7-carbaguanine + 2 NADP+ <=> 7-Cyano-7-carbaguanine + 2 NADPH + 2 H+ (R07605, EC 1.7.1.13). Catalysed by 7-cyano-7-deazaguanine reductase: queF (QPK24_04950).

[Reaction sequence 17]
1. Phosphoenolpyruvate + D-Erythrose 4-phosphate <=> 2-Dehydro-3-deoxy-D-arabino-heptonate 7-phosphate. Phosphoenolpyruvate + D-Erythrose 4-phosphate + H2O <=> 2-Dehydro-3-deoxy-D-arabino-heptonate 7-phosphate + Orthophosphate (R01826, EC 2.5.1.54). Catalysed by 3-deoxy-7-phosphoheptulonate synthase: aroF (QPK24_07350).
2. 2-Dehydro-3-deoxy-D-arabino-heptonate 7-phosphate <=> 3-Dehydroquinate. 2-Dehydro-3-deoxy-D-arabino-heptonate 7-phosphate <=> 3-Dehydroquinate + Orthophosphate (R03083, EC 4.2.3.4). Catalysed by 3-dehydroquinate synthase: aroB (QPK24_16235).
3. 3-Dehydroquinate <=> 3-Dehydroshikimate. 3-Dehydroquinate <=> 3-Dehydroshikimate + H2O (R03084, EC 4.2.1.10). Catalysed by 3-dehydroquinate dehydratase I: aroD (QPK24_19505).
4. 3-Dehydroshikimate <=> Shikimate. Shikimate + NADP+ <=> 3-Dehydroshikimate + NADPH + H+ (R02413, EC 1.1.1.25). Catalysed by shikimate dehydrogenase: aroE (QPK24_18375).
5. Shikimate <=> Shikimate 3-phosphate. ATP + Shikimate <=> ADP + Shikimate 3-phosphate (R02412, EC 2.7.1.71). Catalysed by shikimate kinase: QPK24_11540, QPK24_17460.
6. Shikimate 3-phosphate <=> 5-O-(1-Carboxyvinyl)-3-phosphoshikimate. Phosphoenolpyruvate + Shikimate 3-phosphate <=> Orthophosphate + 5-O-(1-Carboxyvinyl)-3-phosphoshikimate (R03460, EC 2.5.1.19). Catalysed by 3-phosphoshikimate 1-carboxyvinyltransferase: aroA (QPK24_17450).
7. 5-O-(1-Carboxyvinyl)-3-phosphoshikimate <=> Chorismate. 5-O-(1-Carboxyvinyl)-3-phosphoshikimate <=> Chorismate + Orthophosphate (R01714, EC 4.2.3.5). Catalysed by chorismate synthase: aroC (QPK24_16240).

[Reaction sequence 18]
1. UDP <=> dUDP. Reaction R02018 (QPK24_02315, QPK24_02310), as in step 7 of reaction sequence 15.
2. dUDP <=> dUTP. Reaction R02331 (ndk), as in step 8 of reaction sequence 15.
3. dUTP <=> dUMP. dUTP + H2O <=> dUMP + Diphosphate (R02100, EC 3.6.1.23). Catalysed by dUTP diphosphatase: dut (QPK24_09200).
4. dUMP <=> dTMP. dUMP + 5,10-Methylenetetrahydrofolate <=> Dihydrofolate + dTMP (R02101, EC 2.1.1.45). Catalysed by thymidylate synthase: QPK24_15425. Alternatively: 5,10-Methylenetetrahydrofolate + dUMP + NADPH + H+ <=> Tetrahydrofolate + dTMP + NADP+ (R06613, EC 2.1.1.148). Catalysed by thymidylate synthase (FAD): thyX (QPK24_06790).
5. dTMP <=> dTDP. ATP + dTMP <=> ADP + dTDP (R02094, EC 2.7.4.9). Catalysed by dTMP kinase: tmk (QPK24_00100).
6. dTDP <=> dTTP. ATP + dTDP <=> ADP + dTTP (R02093, EC 2.7.4.6). Catalysed by nucleoside-diphosphate kinase: ndk.

[Reaction sequence 19]
1. D-Fructose 6-phosphate <=> D-Glucosamine 6-phosphate. L-Glutamine + D-Fructose 6-phosphate <=> L-Glutamate + D-Glucosamine 6-phosphate (R00768, EC 2.6.1.16). Catalysed by glutamine---fructose-6-phosphate transaminase (isomerizing): glmS (QPK24_20835).
2. D-Glucosamine 6-phosphate <=> alpha-D-Glucosamine 1-phosphate. alpha-D-Glucosamine 1-phosphate <=> D-Glucosamine 6-phosphate (R02060, EC 5.4.2.10). Catalysed by phosphoglucosamine mutase: glmM (QPK24_20845).
3. alpha-D-Glucosamine 1-phosphate <=> N-Acetyl-alpha-D-glucosamine 1-phosphate. Acetyl-CoA + alpha-D-Glucosamine 1-phosphate <=> CoA + N-Acetyl-alpha-D-glucosamine 1-phosphate (R05332, EC 2.3.1.157). Catalysed by bifunctional UDP-N-acetylglucosamine pyrophosphorylase / glucosamine-1-phosphate N-acetyltransferase: glmU (QPK24_00200).
4. N-Acetyl-alpha-D-glucosamine 1-phosphate <=> UDP-N-acetyl-alpha-D-glucosamine. UTP + N-Acetyl-alpha-D-glucosamine 1-phosphate <=> Diphosphate + UDP-N-acetyl-alpha-D-glucosamine (R00416, EC 2.7.7.23). Catalysed by bifunctional UDP-N-acetylglucosamine pyrophosphorylase / glucosamine-1-phosphate N-acetyltransferase: glmU.
5. UDP-N-acetyl-alpha-D-glucosamine <=> UDP-N-acetyl-3-(1-carboxyvinyl)-D-glucosamine. Phosphoenolpyruvate + UDP-N-acetyl-alpha-D-glucosamine <=> UDP-N-acetyl-3-(1-carboxyvinyl)-D-glucosamine + Orthophosphate (R00660, EC 2.5.1.7). Catalysed by UDP-N-acetylglucosamine 1-carboxyvinyltransferase: QPK24_00605, murA (QPK24_17830), murA (QPK24_21840).
6. UDP-N-acetyl-3-(1-carboxyvinyl)-D-glucosamine <=> UDP-N-acetylmuramate. UDP-N-acetylmuramate + NAD+ <=> UDP-N-acetyl-3-(1-carboxyvinyl)-D-glucosamine + NADH + H+ (R03191, EC 1.3.1.98). Catalysed by UDP-N-acetylmuramate dehydrogenase: QPK24_08365. Alternatively: UDP-N-acetylmuramate + NADP+ <=> UDP-N-acetyl-3-(1-carboxyvinyl)-D-glucosamine + NADPH + H+ (R03192, EC 1.3.1.98). Catalysed by UDP-N-acetylmuramate dehydrogenase: QPK24_08365.

[Reaction sequence 20 (genes listed for only part of it)]
1. Geranylgeranyl diphosphate <=> Prephytoene diphosphate. 2 Geranylgeranyl diphosphate <=> Diphosphate + Prephytoene diphosphate (R02065, EC 2.5.1.32). Catalysed by 15-cis-phytoene synthase: QPK24_21995.
2. Prephytoene diphosphate <=> 15-cis-Phytoene. Prephytoene diphosphate <=> Diphosphate + 15-cis-Phytoene (R04218, EC 2.5.1.32). Catalysed by 15-cis-phytoene synthase: QPK24_21995.
3. 15-cis-Phytoene <=> 15,9'-dicis-Phytofluene. Reaction R09653. No gene is listed for this step.
4. 15,9'-dicis-Phytofluene <=> 9,15,9'-tricis-zeta-Carotene. Reaction R09654. No gene is listed for this step.
5. 9,15,9'-tricis-zeta-Carotene <=> 9,9'-dicis-zeta-Carotene. Reaction R09655. No gene is listed for this step.
6. 9,9'-dicis-zeta-Carotene <=> 7,9,9'-tricis-Neurosporene. Reaction R09656. No gene is listed for this step.
7. 7,9,9'-tricis-Neurosporene <=> 7,9,7',9'-tetracis-Lycopene. Reaction R09658. No gene is listed for this step.
8. 7,9,7',9'-tetracis-Lycopene <=> Lycopene. Reaction R07512. No gene is listed for this step.
9. From the product of step 2: 15-cis-Phytoene <=> all-trans-Phytofluene. 15-cis-Phytoene + Acceptor <=> all-trans-Phytofluene + Reduced acceptor (R09692, EC 1.3.99.28, 1.3.99.29, 1.3.99.31). Catalysed by phytoene desaturase: crtI (QPK24_22000), crtI (QPK24_22005).
10. all-trans-Phytofluene <=> all-trans-zeta-Carotene. all-trans-Phytofluene + Acceptor <=> all-trans-zeta-Carotene + Reduced acceptor (R04787, EC 1.3.99.28, 1.3.99.29, 1.3.99.31). Catalysed by phytoene desaturase: crtI.
11. all-trans-zeta-Carotene <=> all-trans-Neurosporene. all-trans-zeta-Carotene + Reduced acceptor + Oxygen <=> all-trans-Neurosporene + 2 H2O + Acceptor (R04798, EC 1.3.99.26, 1.3.99.28, 1.3.99.31). Catalysed by phytoene desaturase: crtI.
12. all-trans-Neurosporene <=> Lycopene. all-trans-Neurosporene + Reduced acceptor + Oxygen <=> Lycopene + Acceptor + 2 H2O (R04800, EC 1.3.99.26, 1.3.99.31). Catalysed by phytoene desaturase: crtI.

[Reaction sequence 21 (genes listed for only part of it)]
1. AMP <=> IMP. Reaction R00181. No gene is listed for this step.
2. IMP <=> Inosine. IMP + H2O <=> Inosine + Orthophosphate (R01126, EC 3.1.3.5). Catalysed by 5'-nucleotidase / UDP-sugar diphosphatase: QPK24_05015.
3. From the substrate of step 1: AMP <=> Adenosine. AMP + H2O <=> Adenosine + Orthophosphate (R00183, EC 3.1.3.5). Catalysed by 5'-nucleotidase / UDP-sugar diphosphatase: QPK24_05015.
4. Adenosine <=> Inosine. Adenosine + H2O <=> Inosine + Ammonia (R01560, EC 3.5.4.4). Catalysed by purine-nucleoside/S-methyl-5'-thioadenosine phosphorylase / adenosine deaminase: pgeF.
5. Inosine <=> Hypoxanthine. Inosine + Orthophosphate <=> Hypoxanthine + alpha-D-Ribose 1-phosphate (R01863, EC 2.4.2.1). Catalysed by purine-nucleoside phosphorylase: QPK24_16565, QPK24_16570; purine-nucleoside phosphorylase: deoD (QPK24_03045); purine-nucleoside/S-methyl-5'-thioadenosine phosphorylase / adenosine deaminase: pgeF.
6. Hypoxanthine <=> Xanthine. Hypoxanthine + NAD+ + H2O <=> Xanthine + NADH + H+ (R01768, EC 1.17.1.4). Catalysed by xanthine dehydrogenase molybdenum-binding subunit: pucD (QPK24_15015); xanthine dehydrogenase FAD-binding subunit: QPK24_15020; xanthine dehydrogenase iron-sulfur-binding subunit: QPK24_15010.
7. Xanthine <=> Urate. Xanthine + NAD+ + H2O <=> Urate + NADH + H+ (R02103, EC 1.17.1.4). Catalysed by xanthine dehydrogenase molybdenum-binding subunit: pucD; xanthine dehydrogenase FAD-binding subunit: QPK24_15020; xanthine dehydrogenase iron-sulfur-binding subunit: QPK24_15010.

[Reaction sequence 22]
1. L-Glutamate <=> N-Acetyl-L-glutamate. Acetyl-CoA + L-Glutamate <=> CoA + N-Acetyl-L-glutamate (R00259, EC 2.3.1.1). Catalysed by amino-acid N-acetyltransferase: QPK24_18250; glutamate N-acetyltransferase / amino-acid N-acetyltransferase: argJ (QPK24_21565); N-acetylglutamate synthase: QPK24_06795.
2. N-Acetyl-L-glutamate <=> N-Acetyl-L-glutamate 5-phosphate. ATP + N-Acetyl-L-glutamate <=> ADP + N-Acetyl-L-glutamate 5-phosphate (R02649, EC 2.7.2.8). Catalysed by acetylglutamate kinase: argB (QPK24_21560).
3. N-Acetyl-L-glutamate 5-phosphate <=> N-Acetyl-L-glutamate 5-semialdehyde. N-Acetyl-L-glutamate 5-semialdehyde + Orthophosphate + NADP+ <=> N-Acetyl-L-glutamate 5-phosphate + NADPH + H+ (R03443, EC 1.2.1.38). Catalysed by N-acetyl-gamma-glutamyl-phosphate reductase: argC (QPK24_21570).
4. N-Acetyl-L-glutamate 5-semialdehyde <=> N-Acetylornithine. N-Acetylornithine + 2-Oxoglutarate <=> N-Acetyl-L-glutamate 5-semialdehyde + L-Glutamate (R02283, EC 2.6.1.11). Catalysed by acetylornithine/N-succinyldiaminopimelate aminotransferase: QPK24_21555.
5. N-Acetylornithine <=> L-Ornithine. N-Acetylornithine + L-Glutamate <=> L-Ornithine + N-Acetyl-L-glutamate (R02282, EC 2.3.1.35). Catalysed by glutamate N-acetyltransferase / amino-acid N-acetyltransferase: argJ.

[Reaction sequence 23]
1. IMP <=> Xanthosine 5'-phosphate. IMP + NAD+ + H2O <=> Xanthosine 5'-phosphate + NADH + H+ (R01130, EC 1.1.1.205). Catalysed by IMP dehydrogenase: guaB (QPK24_00415).
2. Xanthosine 5'-phosphate <=> GMP. ATP + Xanthosine 5'-phosphate + Ammonia <=> AMP + Diphosphate + GMP (R01230, EC 6.3.5.2). Catalysed by GMP synthase (glutamine-hydrolysing): guaA (QPK24_02985). Alternatively: ATP + Xanthosine 5'-phosphate + L-Glutamine + H2O <=> AMP + Diphosphate + GMP + L-Glutamate (R01231, EC 6.3.5.2). Catalysed by GMP synthase (glutamine-hydrolysing): guaA.
3. GMP <=> GDP. ATP + GMP <=> ADP + GDP (R00332, EC 2.7.4.8). Catalysed by guanylate kinase: gmk (QPK24_17250).
4. GDP <=> GTP. ATP + GDP <=> ADP + GTP (R00330, EC 2.7.4.6). Catalysed by nucleoside-diphosphate kinase: ndk.

[Reaction sequence 24]
1. UMP <=> UDP. ATP + UMP <=> ADP + UDP (R00158, EC 2.7.4.22). Catalysed by uridylate kinase: pyrH (QPK24_09095), pyrH (QPK24_10260).
2. UDP <=> UTP. ATP + UDP <=> ADP + UTP (R00156, EC 2.7.4.6). Catalysed by nucleoside-diphosphate kinase: ndk.
3. UTP <=> CTP. ATP + UTP + Ammonia <=> ADP + Orthophosphate + CTP (R00571, EC 6.3.4.2). Catalysed by CTP synthase: QPK24_00590. Alternatively: ATP + UTP + L-Glutamine + H2O <=> ADP + Orthophosphate + CTP + L-Glutamate (R00573, EC 6.3.4.2). Catalysed by CTP synthase: QPK24_00590.
4. CTP <=> CDP. ATP + CDP <=> ADP + CTP (R00570, EC 2.7.4.6). Catalysed by nucleoside-diphosphate kinase: ndk.

[Reaction sequence 25]
1. L-Aspartate <=> 4-Phospho-L-aspartate. Reaction R00480 (dapG, QPK24_16810), as in step 1 of reaction sequence 10.
2. 4-Phospho-L-aspartate <=> L-Aspartate 4-semialdehyde. Reaction R02291 (asd), as in step 2 of reaction sequence 10.
3. L-Aspartate 4-semialdehyde <=> L-2,4-Diaminobutanoate. L-Glutamate + L-Aspartate 4-semialdehyde <=> 2-Oxoglutarate + L-2,4-Diaminobutanoate (R06977, EC 2.6.1.76). Catalysed by diaminobutyrate-2-oxoglutarate transaminase: ectB (QPK24_10430).
4. L-2,4-Diaminobutanoate <=> N(gamma)-Acetyldiaminobutyrate. L-2,4-Diaminobutanoate + Acetyl-CoA <=> N(gamma)-Acetyldiaminobutyrate + CoA (R06978, EC 2.3.1.178). Catalysed by L-2,4-diaminobutyric acid acetyltransferase: ectA (QPK24_10425).
5. N(gamma)-Acetyldiaminobutyrate <=> Ectoine. N(gamma)-Acetyldiaminobutyrate <=> H2O + Ectoine (R06979, EC 4.2.1.108). Catalysed by L-ectoine synthase: QPK24_10435.

[Reaction sequence 26]
1. L-Aspartate <=> Iminoaspartate. L-Aspartate + Oxygen <=> Iminoaspartate + Hydrogen peroxide (R00481, EC 1.4.3.16). Catalysed by L-aspartate oxidase: nadB (QPK24_00315).
2. Iminoaspartate <=> Quinolinate. Quinolinate + 2 H2O + Orthophosphate <=> Iminoaspartate + Glycerone phosphate (R04292, EC 2.5.1.72). Catalysed by quinolinate synthase: nadA (QPK24_00310).
3. Quinolinate <=> Nicotinate D-ribonucleotide. Nicotinate D-ribonucleotide + Diphosphate + CO2 <=> Quinolinate + 5-Phospho-alpha-D-ribose 1-diphosphate (R03348, EC 2.4.2.19). Catalysed by nicotinate-nucleotide pyrophosphorylase (carboxylating): nadC (QPK24_00320).
4. Nicotinate D-ribonucleotide <=> Deamino-NAD+. ATP + Nicotinate D-ribonucleotide <=> Diphosphate + Deamino-NAD+ (R03005, EC 2.7.7.18). Catalysed by nicotinate-nucleotide adenylyltransferase: QPK24_18365.
5. Deamino-NAD+ <=> NAD+. ATP + Deamino-NAD+ + Ammonia <=> AMP + Diphosphate + NAD+ (R00189, EC 6.3.1.5). Catalysed by NAD+ synthase: nadE (QPK24_02800), nadE (QPK24_14005).

[Reaction sequence 27]
1. L-Valine <=> 3-Methyl-2-oxobutanoic acid. Reaction R01214 (QPK24_10655), as in step 5 of reaction sequence 6.
2. 3-Methyl-2-oxobutanoic acid <=> 2-Dehydropantoate. 5,10-Methylenetetrahydrofolate + 3-Methyl-2-oxobutanoic acid + H2O <=> Tetrahydrofolate + 2-Dehydropantoate (R01226, EC 2.1.2.11). Catalysed by 3-methyl-2-oxobutanoate hydroxymethyltransferase: panB (QPK24_16090).
3. 2-Dehydropantoate <=> (R)-Pantoate. (R)-Pantoate + NADP+ <=> 2-Dehydropantoate + NADPH + H+ (R02472, EC 1.1.1.169). Catalysed by 2-dehydropantoate 2-reductase: QPK24_17930.
4. New starting compound: L-Aspartate <=> beta-Alanine. L-Aspartate <=> beta-Alanine + CO2 (R00489, EC 4.1.1.11). Catalysed by aspartate 1-decarboxylase: QPK24_16080.
5. (R)-Pantoate + beta-Alanine <=> Pantothenate. ATP + (R)-Pantoate + beta-Alanine <=> AMP + Diphosphate + Pantothenate (R02473, EC 6.3.2.1). Catalysed by pantoate--beta-alanine ligase: panC (QPK24_16085).

[Reaction sequence 28]
1. Pantothenate <=> D-4'-Phosphopantothenate. ATP + Pantothenate <=> ADP + D-4'-Phosphopantothenate (R03018, EC 2.7.1.33). Catalysed by type III pantothenate kinase: QPK24_00325.
2. D-4'-Phosphopantothenate <=> (R)-4'-Phosphopantothenoyl-L-cysteine. CTP + D-4'-Phosphopantothenate + L-Cysteine <=> CMP + Diphosphate + (R)-4'-Phosphopantothenoyl-L-cysteine (R04231, EC 6.3.2.5). Catalysed by phosphopantothenoylcysteine decarboxylase / phosphopantothenate---cysteine ligase: coaBC (QPK24_17240).
3. (R)-4'-Phosphopantothenoyl-L-cysteine <=> Pantetheine 4'-phosphate. (R)-4'-Phosphopantothenoyl-L-cysteine <=> Pantetheine 4'-phosphate + CO2 (R03269, EC 4.1.1.36). Catalysed by phosphopantothenoylcysteine decarboxylase / phosphopantothenate---cysteine ligase: coaBC.
4. Pantetheine 4'-phosphate <=> Dephospho-CoA. ATP + Pantetheine 4'-phosphate <=> Diphosphate + Dephospho-CoA (R03035, EC 2.7.7.3). Catalysed by pantetheine-phosphate adenylyltransferase: coaD (QPK24_08655).
5. Dephospho-CoA <=> CoA. ATP + Dephospho-CoA <=> ADP + CoA (R00130, EC 2.7.1.24). Catalysed by dephospho-CoA kinase: coaE (QPK24_07750).

[Reaction sequence 29]
1. D-Galacturonate <=> D-Tagaturonate (R01983, EC 5.3.1.12). Catalysed by glucuronate isomerase: uxaC (QPK24_22400).
2. D-Tagaturonate <=> D-Altronate. D-Altronate + NAD+ <=> D-Tagaturonate + NADH + H+ (R02555, EC 1.1.1.58). Catalysed by tagaturonate reductase: QPK24_08590.
3. D-Altronate <=> 2-Dehydro-3-deoxy-D-gluconate. D-Altronate <=> 2-Dehydro-3-deoxy-D-gluconate + H2O (R01540, EC 4.2.1.7). Catalysed by altronate hydrolase: QPK24_08595.
4. 2-Dehydro-3-deoxy-D-gluconate <=> 2-Dehydro-3-deoxy-6-phospho-D-gluconate. ATP + 2-Dehydro-3-deoxy-D-gluconate <=> ADP + 2-Dehydro-3-deoxy-6-phospho-D-gluconate (R01541, EC 2.7.1.45). Catalysed by 2-dehydro-3-deoxygluconokinase: QPK24_09710, QPK24_18730.
5. 2-Dehydro-3-deoxy-6-phospho-D-gluconate <=> Pyruvate + D-Glyceraldehyde 3-phosphate. 2-Dehydro-3-deoxy-6-phospho-D-gluconate <=> D-Glyceraldehyde 3-phosphate + Pyruvate (R05605, EC 4.1.2.14). Catalysed by 2-dehydro-3-deoxyphosphogluconate aldolase / (4S)-4-hydroxy-2-oxoglutarate aldolase: QPK24_18725.

[Reaction sequence 30]
1. GTP <=> (8S)-3',8-Cyclo-7,8-dihydroguanosine 5'-triphosphate. GTP + S-Adenosyl-L-methionine + Reduced acceptor <=> (8S)-3',8-Cyclo-7,8-dihydroguanosine 5'-triphosphate + 5'-Deoxyadenosine + L-Methionine + Acceptor (R09394, EC 4.1.99.22). Catalysed by GTP 3',8-cyclase: moaA (QPK24_05295), moaA (QPK24_06205).

This pathway is Metabolic pathways - Paenibacillus polygoni.
KEGG pathway ppog01100
